# Fluorobenzoate degradation - Shigella flexneri 2003036
KEGG pathway sfn00364
Organism: Shigella flexneri 2003036 (Prokaryotes > Bacteria > Enterobacteria > Shigella)
Derived from the reference map by orthology, which does not show that the pathway is active here.
Class: Metabolism > Xenobiotics biodegradation and metabolism

[Reactions]
5-Fluoromuconolactone => 2-Maleylacetate. 5-Fluoromuconolactone + H2O <=> 2-Maleylacetate + Hydrofluoric acid (R08120, EC 3.1.1.45). Catalysed by carboxymethylenebutenolidase: SFy_4347, SFy_5575.
4-Fluoromuconolactone => 2-Maleylacetate. 4-Fluoromuconolactone + H2O <=> 2-Maleylacetate + Hydrofluoric acid (R08121, EC 3.1.1.45). Catalysed by carboxymethylenebutenolidase: SFy_4347, SFy_5575.
